AGORA2 Staphylococcus aureus subsp aureus 120: Tetrahydrobiopterin metabolism
Organism: Staphylococcus aureus subsp aureus 120
3 reactions and 2 genes.

reaction | equation | compartment | EC | gene rule | PMID
DHPR: 6, 7-Dihydropteridine Reductase | 6,7-dihydrobiopterin + proton + Nicotinamide adenine dinucleotide - reduced → Nicotinamide adenine dinucleotide + 5,6,7,8-tetrahydrobiopterin | cytosol | 1.5.1.34 | B703_RS0113075 | -
GTPCI: GTP Cyclohydrolase I | GTP + Water → 7,8-dihydroneopterin 3-triphosphate(4-) + Formate + proton | cytosol | 3.5.4.16 | 1221451.3.1179_2.peg | -
r0398: NADPH:6, 7-Dihydropteridine Oxidoreductase Ec:1.5.1.34 | 6,7-dihydrobiopterin + proton + Nicotinamide adenine dinucleotide phosphate - reduced → Nicotinamide adenine dinucleotide phosphate + 5,6,7,8-tetrahydrobiopterin | cytosol | - | B703_RS0113075 | -